Pathway: Metabolic pathways - Streptococcus suis 98HAH33 (serotype 2) (part 2 of 4)
KEGG pathway ssv01100
Organism: Streptococcus suis 98HAH33 (serotype 2) (Prokaryotes > Bacteria > Bacilli > Streptococcus)
Projected from a reference pathway through KEGG orthologs, so not all of it need apply to this organism.
Only part of this genome's gene assignments is listed here.

dTDP-L-Rha biosynthesis, Glc-1P => dTDP-L-Rha (module M00793, complete in this genome)
1) D-Glucose 1-phosphate <=> dTDP-glucose. dTTP + D-Glucose 1-phosphate <=> Diphosphate + dTDP-glucose (R02328, EC 2.7.7.24). Catalysed by glucose-1-phosphate thymidylyltransferase: SSU98_1316.
2) dTDP-glucose <=> dTDP-4-oxo-6-deoxy-D-glucose. dTDP-glucose <=> dTDP-4-oxo-6-deoxy-D-glucose + H2O (R06513, EC 4.2.1.46). Catalysed by dTDP-glucose 4,6-dehydratase: SSU98_1313.
3) dTDP-4-oxo-6-deoxy-D-glucose <=> dTDP-4-dehydro-beta-L-rhamnose (R06514, EC 5.1.3.13). Catalysed by dTDP-4-dehydrorhamnose 3,5-epimerase: SSU98_1315.
4) dTDP-4-dehydro-beta-L-rhamnose <=> dTDP-L-rhamnose. dTDP-L-rhamnose + NADP+ <=> dTDP-4-dehydro-beta-L-rhamnose + NADPH + H+ (R02777, EC 1.1.1.133). Catalysed by dTDP-4-dehydrorhamnose reductase: SSU98_1311.

Glycogen biosynthesis, glucose-1P => glycogen/starch (module M00854, complete in this genome)
1) D-Glucose 1-phosphate <=> UDP-glucose. UTP + D-Glucose 1-phosphate <=> Diphosphate + UDP-glucose (R00289, EC 2.7.7.9). Catalysed by UTP--glucose-1-phosphate uridylyltransferase: SSU98_2041.
2) UDP-glucose <=> Amylose. Reaction R00292.
3) From the substrate of step 1: D-Glucose 1-phosphate <=> ADP-glucose. ATP + D-Glucose 1-phosphate <=> Diphosphate + ADP-glucose (R00948, EC 2.7.7.27). Catalysed by glucose-1-phosphate adenylyltransferase: SSU98_1025, SSU98_1026, SSU98_1027.
4) ADP-glucose <=> Amylose. ADP-glucose + Amylose <=> ADP + Amylose (R02421, EC 2.4.1.21). Catalysed by starch synthase: SSU98_1028.
5) Amylose <=> Starch (R02110, EC 2.4.1.18). Catalysed by 1,4-alpha-glucan branching enzyme: SSU98_1029.

Thiamine salvage pathway, HMP/HET => TMP (module M00899, complete in this genome)
1) 5-(2-Hydroxyethyl)-4-methylthiazole <=> 4-Methyl-5-(2-phosphooxyethyl)thiazole. ATP + 5-(2-Hydroxyethyl)-4-methylthiazole <=> ADP + 4-Methyl-5-(2-phosphooxyethyl)thiazole (R04448, EC 2.7.1.50). Catalysed by hydroxyethylthiazole kinase: SSU98_0733.
2) New starting compound: 4-Amino-5-hydroxymethyl-2-methylpyrimidine <=> 4-Amino-2-methyl-5-(phosphooxymethyl)pyrimidine. ATP + 4-Amino-5-hydroxymethyl-2-methylpyrimidine <=> ADP + 4-Amino-2-methyl-5-(phosphooxymethyl)pyrimidine (R03471, EC 2.7.1.49). Catalysed by hydroxymethylpyrimidine/phosphomethylpyrimidine kinase: SSU98_0732.
3) 4-Amino-2-methyl-5-(phosphooxymethyl)pyrimidine <=> 4-Amino-5-hydroxymethyl-2-methylpyrimidine diphosphate. ATP + 4-Amino-2-methyl-5-(phosphooxymethyl)pyrimidine <=> ADP + 4-Amino-5-hydroxymethyl-2-methylpyrimidine diphosphate (R04509, EC 2.7.4.7). Catalysed by hydroxymethylpyrimidine/phosphomethylpyrimidine kinase: SSU98_0732.
4) 4-Amino-5-hydroxymethyl-2-methylpyrimidine diphosphate + 4-Methyl-5-(2-phosphooxyethyl)thiazole <=> Thiamin monophosphate. 4-Amino-5-hydroxymethyl-2-methylpyrimidine diphosphate + 4-Methyl-5-(2-phosphooxyethyl)thiazole <=> Diphosphate + Thiamin monophosphate (R03223, EC 2.5.1.3). Catalysed by thiamine-phosphate pyrophosphorylase: SSU98_0735.

Serine biosynthesis, glycerate-3P => serine (module M00020, complete in this genome)
1) 3-Phospho-D-glycerate <=> 3-Phosphonooxypyruvate. 3-Phospho-D-glycerate + NAD+ <=> 3-Phosphonooxypyruvate + NADH + H+ (R01513, EC 1.1.1.95). Catalysed by D-3-phosphoglycerate dehydrogenase / 2-oxoglutarate reductase: SSU98_0667.
2) 3-Phosphonooxypyruvate <=> O-Phospho-L-serine. O-Phospho-L-serine + 2-Oxoglutarate <=> 3-Phosphonooxypyruvate + L-Glutamate (R04173, EC 2.6.1.52). Catalysed by phosphoserine aminotransferase: SSU98_0665.
3) O-Phospho-L-serine <=> L-Serine. O-Phospho-L-serine + H2O <=> L-Serine + Orthophosphate (R00582, EC 3.1.3.3). Catalysed by phosphoserine phosphatase: SSU98_1518.

C10-C20 isoprenoid biosynthesis, bacteria (module M00364, complete in this genome)
1) Dimethylallyl diphosphate + Isopentenyl diphosphate <=> Geranyl diphosphate. Dimethylallyl diphosphate + Isopentenyl diphosphate <=> Diphosphate + Geranyl diphosphate (R01658, EC 2.5.1.1). Catalysed by geranylgeranyl diphosphate synthase, type II: SSU98_1664.
2) Geranyl diphosphate + Isopentenyl diphosphate <=> trans,trans-Farnesyl diphosphate. Geranyl diphosphate + Isopentenyl diphosphate <=> Diphosphate + trans,trans-Farnesyl diphosphate (R02003, EC 2.5.1.10). Catalysed by geranylgeranyl diphosphate synthase, type II: SSU98_1664.
3) trans,trans-Farnesyl diphosphate + Isopentenyl diphosphate <=> Geranylgeranyl diphosphate. trans,trans-Farnesyl diphosphate + Isopentenyl diphosphate <=> Diphosphate + Geranylgeranyl diphosphate (R02061, EC 2.5.1.29). Catalysed by geranylgeranyl diphosphate synthase, type II: SSU98_1664.

Proline biosynthesis, glutamate => proline (module M00015, complete in this genome)
1) L-Glutamate <=> L-Glutamyl 5-phosphate. ATP + L-Glutamate <=> ADP + L-Glutamyl 5-phosphate (R00239, EC 2.7.2.11). Catalysed by glutamate 5-kinase: SSU98_0558.
2) L-Glutamyl 5-phosphate <=> L-Glutamate 5-semialdehyde. L-Glutamate 5-semialdehyde + Orthophosphate + NADP+ <=> L-Glutamyl 5-phosphate + NADPH + H+ (R03313, EC 1.2.1.41). Catalysed by glutamate-5-semialdehyde dehydrogenase: SSU98_0559.
3) L-Glutamate 5-semialdehyde <=> (S)-1-Pyrroline-5-carboxylate. L-Glutamate 5-semialdehyde <=> (S)-1-Pyrroline-5-carboxylate + H2O (R03314). Non-enzymatic.
4) (S)-1-Pyrroline-5-carboxylate <=> L-Proline. L-Proline + NADP+ <=> (S)-1-Pyrroline-5-carboxylate + NADPH + H+ (R01251, EC 1.5.1.2). Catalysed by pyrroline-5-carboxylate reductase: SSU98_0560.

UDP-Glc biosynthesis, Glc => UDP-Glc (module M00549, complete in this genome)
1) alpha-D-Glucose <=> alpha-D-Glucose 6-phosphate. ATP + alpha-D-Glucose <=> ADP + alpha-D-Glucose 6-phosphate (R01786, EC 2.7.1.2). Catalysed by glucokinase: SSU98_0832.
2) alpha-D-Glucose 6-phosphate <=> D-Glucose 1-phosphate. D-Glucose 1-phosphate <=> alpha-D-Glucose 6-phosphate (R00959, EC 5.4.2.2). Catalysed by phosphoglucomutase: SSU98_0687.
3) D-Glucose 1-phosphate <=> UDP-glucose. Reaction R00289 (SSU98_2041), as in step 1 of module M00854.

Arginine biosynthesis, ornithine => arginine (module M00844, complete in this genome)
1) Carbamoyl phosphate + L-Ornithine <=> L-Citrulline. Carbamoyl phosphate + L-Ornithine <=> Orthophosphate + L-Citrulline (R01398, EC 2.1.3.3). Catalysed by ornithine carbamoyltransferase: SSU98_0625.
2) L-Citrulline + L-Aspartate <=> N-(L-Arginino)succinate. ATP + L-Citrulline + L-Aspartate <=> AMP + Diphosphate + N-(L-Arginino)succinate (R01954, EC 6.3.4.5). Catalysed by argininosuccinate synthase: SSU98_2019.
3) N-(L-Arginino)succinate <=> L-Arginine + Fumarate. N-(L-Arginino)succinate <=> Fumarate + L-Arginine (R01086, EC 4.3.2.1). Catalysed by argininosuccinate lyase: SSU98_2018.

CMP-Neu5Ac biosynthesis, bacteria, UDP-GlcNAc => CMP-Neu5Ac (module M00922, complete in this genome)
1) UDP-N-acetyl-alpha-D-glucosamine <=> N-Acetyl-D-mannosamine. UDP-N-acetyl-alpha-D-glucosamine + H2O <=> N-Acetyl-D-mannosamine + UDP (R00414, EC 3.2.1.183). Catalysed by UDP-N-acetylglucosamine 2-epimerase (hydrolysing): SSU98_0583.
2) N-Acetyl-D-mannosamine <=> N-Acetylneuraminate. N-Acetylneuraminate + Orthophosphate <=> N-Acetyl-D-mannosamine + Phosphoenolpyruvate + H2O (R01804, EC 2.5.1.56). Catalysed by N-acetylneuraminate synthase: SSU98_0582.
3) N-Acetylneuraminate <=> CMP-N-acetylneuraminate. CTP + N-Acetylneuraminate <=> Diphosphate + CMP-N-acetylneuraminate (R01117, EC 2.7.7.43). Catalysed by N-acylneuraminate cytidylyltransferase: SSU98_0585.

Cysteine biosynthesis, serine => cysteine (module M00021, complete in this genome)
1) L-Serine <=> O-Acetyl-L-serine. L-Serine + Acetyl-CoA <=> O-Acetyl-L-serine + CoA (R00586, EC 2.3.1.30). Catalysed by serine O-acetyltransferase: SSU98_1931.
2) O-Acetyl-L-serine + Hydrogen sulfide <=> L-Cysteine. O-Acetyl-L-serine + Hydrogen sulfide <=> L-Cysteine + Acetate (R00897, EC 2.5.1.47). Catalysed by cysteine synthase: SSU98_0422.

Phosphate acetyltransferase-acetate kinase pathway, acetyl-CoA => acetate (module M00579, complete in this genome)
1) Acetyl-CoA <=> Acetyl phosphate. Acetyl-CoA + Orthophosphate <=> CoA + Acetyl phosphate (R00230, EC 2.3.1.8). Catalysed by phosphate acetyltransferase: SSU98_1072.
2) Acetyl phosphate <=> Acetate. ATP + Acetate <=> ADP + Acetyl phosphate (R00315, EC 2.7.2.1). Catalysed by acetate kinase: SSU98_0136, SSU98_0137.

Glycogen degradation, glycogen => glucose-6P (module M00855, complete in this genome)
1) Starch <=> D-Glucose 1-phosphate. Starch + Orthophosphate <=> Amylose + D-Glucose 1-phosphate (R02111, EC 2.4.1.1). Catalysed by glycogen phosphorylase: SSU98_0380, SSU98_1452; 4-alpha-glucanotransferase: SSU98_0379, SSU98_2134; pullulanase: SSU98_2140.
2) D-Glucose 1-phosphate <=> D-Glucose 6-phosphate (R08639, EC 5.4.2.2). Catalysed by phosphoglucomutase: SSU98_0687.

Tetrahydrofolate biosynthesis, GTP => THF (module M00126, partly present)
1) GTP <=> Formamidopyrimidine nucleoside triphosphate. GTP + H2O <=> Formamidopyrimidine nucleoside triphosphate (R00428, EC 3.5.4.16). Catalysed by GTP cyclohydrolase IA: SSU98_1160.
2) Formamidopyrimidine nucleoside triphosphate <=> 2,5-Diaminopyrimidine nucleoside triphosphate. Formamidopyrimidine nucleoside triphosphate + H2O <=> 2,5-Diaminopyrimidine nucleoside triphosphate + Formate (R05046, EC 3.5.4.16). Catalysed by GTP cyclohydrolase IA: SSU98_1160.
3) 2,5-Diaminopyrimidine nucleoside triphosphate <=> 2,5-Diamino-6-(5'-triphosphoryl-3',4'-trihydroxy-2'-oxopentyl)-amino-4-oxopyrimidine (R05048, EC 3.5.4.16). Catalysed by GTP cyclohydrolase IA: SSU98_1160.
4) 2,5-Diamino-6-(5'-triphosphoryl-3',4'-trihydroxy-2'-oxopentyl)-amino-4-oxopyrimidine <=> 7,8-Dihydroneopterin 3'-triphosphate. 7,8-Dihydroneopterin 3'-triphosphate + H2O <=> 2,5-Diamino-6-(5'-triphosphoryl-3',4'-trihydroxy-2'-oxopentyl)-amino-4-oxopyrimidine (R04639, EC 3.5.4.16). Catalysed by GTP cyclohydrolase IA: SSU98_1160.
5) 7,8-Dihydroneopterin 3'-triphosphate <=> Dihydroneopterin phosphate. Reaction R04638.
6) Dihydroneopterin phosphate <=> 7,8-Dihydroneopterin. Reaction R04621.
7) 7,8-Dihydroneopterin <=> 6-(Hydroxymethyl)-7,8-dihydropterin. 7,8-Dihydroneopterin <=> Glycolaldehyde + 6-(Hydroxymethyl)-7,8-dihydropterin (R03504, EC 4.1.2.25). Catalysed by 7,8-dihydroneopterin aldolase/epimerase/oxygenase: SSU98_1158.
8) 6-(Hydroxymethyl)-7,8-dihydropterin <=> 6-Hydroxymethyl-7,8-dihydropterin diphosphate. ATP + 6-(Hydroxymethyl)-7,8-dihydropterin <=> AMP + 6-Hydroxymethyl-7,8-dihydropterin diphosphate (R03503, EC 2.7.6.3). Catalysed by 2-amino-4-hydroxy-6-hydroxymethyldihydropteridine diphosphokinase: SSU98_1156.
9) From the product of step 7: 6-(Hydroxymethyl)-7,8-dihydropterin <=> Dihydropteroate. 6-(Hydroxymethyl)-7,8-dihydropterin + 4-Aminobenzoate <=> Dihydropteroate + H2O (R03066, EC 2.5.1.15). Catalysed by dihydropteroate synthase: SSU98_1159.
10) From the product of step 8: 6-Hydroxymethyl-7,8-dihydropterin diphosphate <=> Dihydropteroate. 6-Hydroxymethyl-7,8-dihydropterin diphosphate + 4-Aminobenzoate <=> Diphosphate + Dihydropteroate (R03067, EC 2.5.1.15). Catalysed by dihydropteroate synthase: SSU98_1159.
11) Dihydropteroate <=> Dihydrofolate. ATP + Dihydropteroate + L-Glutamate <=> ADP + Orthophosphate + Dihydrofolate (R02237, EC 6.3.2.12, 6.3.2.17). Catalysed by dihydrofolate synthase / folylpolyglutamate synthase: SSU98_0056, SSU98_0139.
12) Dihydrofolate <=> Tetrahydrofolate. Tetrahydrofolate + NAD+ <=> Dihydrofolate + NADH + H+ (R00936, EC 1.5.1.3). Catalysed by dihydrofolate reductase: SSU98_0835. Alternatively: Tetrahydrofolate + NADP+ <=> Dihydrofolate + NADPH + H+ (R00939, EC 1.5.1.3). Catalysed by dihydrofolate reductase: SSU98_0835.

Reductive pentose phosphate cycle (Calvin cycle) (module M00165, partly present)
1) CO2 + D-Ribulose 1,5-bisphosphate <=> 3-Phospho-D-glycerate. Reaction R00024.
2) 3-Phospho-D-glycerate <=> 3-Phospho-D-glyceroyl phosphate. Reaction R01512 (SSU98_0160), as in step 3 of module M00002.
3) 3-Phospho-D-glyceroyl phosphate <=> D-Glyceraldehyde 3-phosphate. Reaction R01061 (SSU98_0158), as in step 2 of module M00002.
4) D-Glyceraldehyde 3-phosphate <=> Glycerone phosphate. Reaction R01015 (SSU98_0525), as in step 1 of module M00002.
5) D-Glyceraldehyde 3-phosphate + Glycerone phosphate <=> D-Fructose 1,6-bisphosphate. D-Fructose 1,6-bisphosphate <=> Glycerone phosphate + D-Glyceraldehyde 3-phosphate (R01068, EC 4.1.2.13). Catalysed by fructose-bisphosphate aldolase, class II: SSU98_0330.
6) D-Fructose 1,6-bisphosphate <=> D-Fructose 6-phosphate. Reaction R00762.
7) D-Fructose 6-phosphate + D-Glyceraldehyde 3-phosphate <=> D-Erythrose 4-phosphate + D-Xylulose 5-phosphate. Reaction R01067 (SSU98_2055), as in step 8 of module M00004.
8) D-Erythrose 4-phosphate + Glycerone phosphate <=> Sedoheptulose 1,7-bisphosphate. Sedoheptulose 1,7-bisphosphate <=> Glycerone phosphate + D-Erythrose 4-phosphate (R01829, EC 4.1.2.13). Catalysed by fructose-bisphosphate aldolase, class II: SSU98_0330.
9) From the product of step 7: D-Erythrose 4-phosphate + D-Fructose 6-phosphate <=> Sedoheptulose 7-phosphate + D-Glyceraldehyde 3-phosphate. Reaction R08575 (SSU98_0714), as in step 7 of module M00004.
10) From the product of step 8: Sedoheptulose 1,7-bisphosphate <=> Sedoheptulose 7-phosphate. Reaction R01845.
11) Sedoheptulose 7-phosphate + D-Glyceraldehyde 3-phosphate <=> D-Ribose 5-phosphate + D-Xylulose 5-phosphate. Reaction R01641 (SSU98_2055), as in step 6 of module M00004.
12) D-Ribose 5-phosphate <=> D-Ribulose 5-phosphate. Reaction R01056 (SSU98_1458), as in step 5 of module M00004.
13) From the product of step 11: D-Xylulose 5-phosphate <=> D-Ribulose 5-phosphate. Reaction R01529 (SSU98_1998), as in step 4 of module M00004.
14) D-Ribulose 5-phosphate <=> D-Ribulose 1,5-bisphosphate. Reaction R01523.

Lysine biosynthesis, succinyl-DAP pathway, aspartate => lysine (module M00016, partly present)
1) L-Aspartate <=> 4-Phospho-L-aspartate. Reaction R00480 (SSU98_1815), as in step 1 of module M00017.
2) 4-Phospho-L-aspartate <=> L-Aspartate 4-semialdehyde. Reaction R02291 (SSU98_0717), as in step 2 of module M00017.
3) L-Aspartate 4-semialdehyde <=> (2S,4S)-4-Hydroxy-2,3,4,5-tetrahydrodipicolinate. L-Aspartate 4-semialdehyde + Pyruvate <=> (2S,4S)-4-Hydroxy-2,3,4,5-tetrahydrodipicolinate + H2O (R10147, EC 4.3.3.7). Catalysed by 4-hydroxy-tetrahydrodipicolinate synthase: SSU98_0718.
4) (2S,4S)-4-Hydroxy-2,3,4,5-tetrahydrodipicolinate <=> 2,3,4,5-Tetrahydrodipicolinate. 2,3,4,5-Tetrahydrodipicolinate + NAD+ + H2O <=> (2S,4S)-4-Hydroxy-2,3,4,5-tetrahydrodipicolinate + NADH + H+ (R04198, EC 1.17.1.8). Catalysed by 4-hydroxy-tetrahydrodipicolinate reductase: SSU98_0828. Alternatively: 2,3,4,5-Tetrahydrodipicolinate + NADP+ + H2O <=> (2S,4S)-4-Hydroxy-2,3,4,5-tetrahydrodipicolinate + NADPH + H+ (R04199, EC 1.17.1.8). Catalysed by 4-hydroxy-tetrahydrodipicolinate reductase: SSU98_0828.
5) 2,3,4,5-Tetrahydrodipicolinate <=> N-Succinyl-2-L-amino-6-oxoheptanedioate. Succinyl-CoA + 2,3,4,5-Tetrahydrodipicolinate + H2O <=> CoA + N-Succinyl-2-L-amino-6-oxoheptanedioate (R04365, EC 2.3.1.117). Catalysed by 2,3,4,5-tetrahydropyridine-2,6-dicarboxylate N-succinyltransferase: SSU98_2047.
6) N-Succinyl-2-L-amino-6-oxoheptanedioate <=> N-Succinyl-LL-2,6-diaminoheptanedioate. Reaction R04475.
7) N-Succinyl-LL-2,6-diaminoheptanedioate <=> LL-2,6-Diaminoheptanedioate. N-Succinyl-LL-2,6-diaminoheptanedioate + H2O <=> Succinate + LL-2,6-Diaminoheptanedioate (R02734, EC 3.5.1.18). Catalysed by succinyl-diaminopimelate desuccinylase: SSU98_0628, SSU98_1781.
8) LL-2,6-Diaminoheptanedioate <=> meso-2,6-Diaminoheptanedioate. Reaction R02735.
9) meso-2,6-Diaminoheptanedioate <=> L-Lysine. meso-2,6-Diaminoheptanedioate <=> L-Lysine + CO2 (R00451, EC 4.1.1.20). Catalysed by diaminopimelate decarboxylase: SSU98_1720.

De novo pyrimidine biosynthesis, glutamine (+ PRPP) => UMP (module M00051, partly present)
1) L-Glutamine <=> Carbamoyl phosphate. 2 ATP + L-Glutamine + HCO3- + H2O <=> 2 ADP + Orthophosphate + L-Glutamate + Carbamoyl phosphate (R00575, EC 6.3.5.5). Catalysed by carbamoyl-phosphate synthase large subunit: SSU98_0793; carbamoyl-phosphate synthase small subunit: SSU98_0792.
2) Carbamoyl phosphate <=> N-Carbamoyl-L-aspartate. Carbamoyl phosphate + L-Aspartate <=> Orthophosphate + N-Carbamoyl-L-aspartate (R01397, EC 2.1.3.2). Catalysed by aspartate carbamoyltransferase catalytic subunit: SSU98_0791.
3) N-Carbamoyl-L-aspartate <=> (S)-Dihydroorotate. (S)-Dihydroorotate + H2O <=> N-Carbamoyl-L-aspartate (R01993, EC 3.5.2.3). Catalysed by dihydroorotase: SSU98_1015.
4) (S)-Dihydroorotate <=> Orotate. (S)-Dihydroorotate + Fumarate <=> Orotate + Succinate (R01867, EC 1.3.98.1). Catalysed by dihydroorotate dehydrogenase (fumarate): SSU98_0249. Alternatively: (S)-Dihydroorotate + NAD+ <=> Orotate + H+ + NADH (R01869, EC 1.3.1.14). Catalysed by dihydroorotate dehydrogenase electron transfer subunit: SSU98_1022; dihydroorotate dehydrogenase (NAD+) catalytic subunit: SSU98_1021.
5) Orotate + 5-Phospho-alpha-D-ribose 1-diphosphate <=> Orotidine 5'-phosphate. Orotidine 5'-phosphate + Diphosphate <=> Orotate + 5-Phospho-alpha-D-ribose 1-diphosphate (R01870, EC 2.4.2.10). Catalysed by orotate phosphoribosyltransferase: SSU98_1018.
6) Orotidine 5'-phosphate <=> UMP. Orotidine 5'-phosphate <=> UMP + CO2 (R00965, EC 4.1.1.23). Catalysed by orotidine-5'-phosphate decarboxylase: SSU98_1020.

Shikimate pathway, phosphoenolpyruvate + erythrose-4P => chorismate (module M00022, partly present)
1) Phosphoenolpyruvate + D-Erythrose 4-phosphate <=> 2-Dehydro-3-deoxy-D-arabino-heptonate 7-phosphate. Phosphoenolpyruvate + D-Erythrose 4-phosphate + H2O <=> 2-Dehydro-3-deoxy-D-arabino-heptonate 7-phosphate + Orthophosphate (R01826, EC 2.5.1.54). Catalysed by 3-deoxy-7-phosphoheptulonate synthase: SSU98_1264, SSU98_1265.
2) 2-Dehydro-3-deoxy-D-arabino-heptonate 7-phosphate <=> 3-Dehydroquinate. 2-Dehydro-3-deoxy-D-arabino-heptonate 7-phosphate <=> 3-Dehydroquinate + Orthophosphate (R03083, EC 4.2.3.4). Catalysed by 3-dehydroquinate synthase: SSU98_1267.
3) 3-Dehydroquinate <=> 3-Dehydroshikimate. 3-Dehydroquinate <=> 3-Dehydroshikimate + H2O (R03084, EC 4.2.1.10). Catalysed by 3-dehydroquinate dehydratase I: SSU98_1278.
4) 3-Dehydroshikimate <=> Shikimate. Reaction R02413.
5) Shikimate <=> Shikimate 3-phosphate. ATP + Shikimate <=> ADP + Shikimate 3-phosphate (R02412, EC 2.7.1.71). Catalysed by shikimate kinase: SSU98_0601.
6) Shikimate 3-phosphate <=> 5-O-(1-Carboxyvinyl)-3-phosphoshikimate. Phosphoenolpyruvate + Shikimate 3-phosphate <=> Orthophosphate + 5-O-(1-Carboxyvinyl)-3-phosphoshikimate (R03460, EC 2.5.1.19). Catalysed by 3-phosphoshikimate 1-carboxyvinyltransferase: SSU98_0600.
7) 5-O-(1-Carboxyvinyl)-3-phosphoshikimate <=> Chorismate. 5-O-(1-Carboxyvinyl)-3-phosphoshikimate <=> Chorismate + Orthophosphate (R01714, EC 4.2.3.5). Catalysed by chorismate synthase: SSU98_1277.

C5 isoprenoid biosynthesis, mevalonate pathway (module M00095, partly present)
1) Acetyl-CoA <=> Acetoacetyl-CoA. 2 Acetyl-CoA <=> CoA + Acetoacetyl-CoA (R00238, EC 2.3.1.9). Catalysed by acetyl-CoA C-acetyltransferase: SSU98_1651.
2) Acetoacetyl-CoA + Acetyl-CoA <=> (S)-3-Hydroxy-3-methylglutaryl-CoA. (S)-3-Hydroxy-3-methylglutaryl-CoA + CoA <=> Acetyl-CoA + H2O + Acetoacetyl-CoA (R01978, EC 2.3.3.10). Catalysed by hydroxymethylglutaryl-CoA synthase: SSU98_1652.
3) (S)-3-Hydroxy-3-methylglutaryl-CoA <=> (R)-Mevalonate. Reaction R02082.
4) (R)-Mevalonate <=> (R)-5-Phosphomevalonate. ATP + (R)-Mevalonate <=> ADP + (R)-5-Phosphomevalonate (R02245, EC 2.7.1.36). Catalysed by mevalonate kinase: SSU98_0285.
5) (R)-5-Phosphomevalonate <=> (R)-5-Diphosphomevalonate. ATP + (R)-5-Phosphomevalonate <=> ADP + (R)-5-Diphosphomevalonate (R03245, EC 2.7.4.2). Catalysed by phosphomevalonate kinase: SSU98_0287.
6) (R)-5-Diphosphomevalonate <=> Isopentenyl diphosphate. ATP + (R)-5-Diphosphomevalonate <=> ADP + Orthophosphate + Isopentenyl diphosphate + CO2 (R01121, EC 4.1.1.33). Catalysed by diphosphomevalonate decarboxylase: SSU98_0286.
7) Isopentenyl diphosphate <=> Dimethylallyl diphosphate (R01123, EC 5.3.3.2). Catalysed by isopentenyl-diphosphate Delta-isomerase: SSU98_0288.

Pimeloyl-ACP biosynthesis, BioC-BioH pathway, malonyl-ACP => pimeloyl-ACP (module M00572, partly present)
1) Malonyl-[acyl-carrier protein] <=> Malonyl-[acp] methyl ester. Reaction R09543.
2) Malonyl-[acp] methyl ester <=> 3-Ketoglutaryl-[acp] methyl ester. Malonyl-[acp] methyl ester + Malonyl-[acyl-carrier protein] <=> 3-Ketoglutaryl-[acp] methyl ester + CO2 + Acyl-carrier protein (R10115, EC 2.3.1.179). Catalysed by 3-oxoacyl-[acyl-carrier-protein] synthase II: SSU98_1806.
3) 3-Ketoglutaryl-[acp] methyl ester <=> 3-Hydroxyglutaryl-[acp] methyl ester. 3-Ketoglutaryl-[acp] methyl ester + NADPH + H+ <=> 3-Hydroxyglutaryl-[acp] methyl ester + NADP+ (R10116, EC 1.1.1.100). Catalysed by 3-oxoacyl-[acyl-carrier protein] reductase: SSU98_1597, SSU98_1807.
4) 3-Hydroxyglutaryl-[acp] methyl ester <=> Enoylglutaryl-[acp] methyl ester. 3-Hydroxyglutaryl-[acp] methyl ester <=> Enoylglutaryl-[acp] methyl ester + H2O (R10117, EC 4.2.1.59). Catalysed by 3-hydroxyacyl-[acyl-carrier-protein] dehydratase: SSU98_1804.
5) Enoylglutaryl-[acp] methyl ester <=> Glutaryl-[acp] methyl ester. Reaction R10118.
6) Glutaryl-[acp] methyl ester <=> 3-Ketopimeloyl-[acp] methyl ester. Glutaryl-[acp] methyl ester + Malonyl-[acyl-carrier protein] <=> 3-Ketopimeloyl-[acp] methyl ester + CO2 + Acyl-carrier protein (R10119, EC 2.3.1.179). Catalysed by 3-oxoacyl-[acyl-carrier-protein] synthase II: SSU98_1806.
7) 3-Ketopimeloyl-[acp] methyl ester <=> 3-Hydroxypimeloyl-[acp] methyl ester. 3-Ketopimeloyl-[acp] methyl ester + NADPH + H+ <=> 3-Hydroxypimeloyl-[acp] methyl ester + NADP+ (R10120, EC 1.1.1.100). Catalysed by 3-oxoacyl-[acyl-carrier protein] reductase: SSU98_1597, SSU98_1807.
8) 3-Hydroxypimeloyl-[acp] methyl ester <=> Enoylpimeloyl-[acp] methyl ester. 3-Hydroxypimeloyl-[acp] methyl ester <=> Enoylpimeloyl-[acp] methyl ester + H2O (R10121, EC 4.2.1.59). Catalysed by 3-hydroxyacyl-[acyl-carrier-protein] dehydratase: SSU98_1804.
9) Enoylpimeloyl-[acp] methyl ester <=> Pimeloyl-[acyl-carrier protein] methyl ester. Reaction R10122.
10) Pimeloyl-[acyl-carrier protein] methyl ester <=> Pimeloyl-[acyl-carrier protein]. Reaction R09725.

Glucuronate degradation, glucuronate => pyruvate + glyceraldehyde-3P (module M00061, partly present)
1) D-Glucuronate <=> D-Fructuronate (R01482, EC 5.3.1.12). Catalysed by glucuronate isomerase: SSU98_1174.
2) D-Fructuronate <=> D-Mannonate. Reaction R02454.
3) D-Mannonate <=> 2-Dehydro-3-deoxy-D-gluconate. D-Mannonate <=> 2-Dehydro-3-deoxy-D-gluconate + H2O (R05606, EC 4.2.1.8). Catalysed by mannonate dehydratase: SSU98_1173.
4) 2-Dehydro-3-deoxy-D-gluconate <=> 2-Dehydro-3-deoxy-6-phospho-D-gluconate. ATP + 2-Dehydro-3-deoxy-D-gluconate <=> ADP + 2-Dehydro-3-deoxy-6-phospho-D-gluconate (R01541, EC 2.7.1.45). Catalysed by 2-dehydro-3-deoxygluconokinase: SSU98_1181, SSU98_1238.
5) 2-Dehydro-3-deoxy-6-phospho-D-gluconate <=> Pyruvate + D-Glyceraldehyde 3-phosphate. 2-Dehydro-3-deoxy-6-phospho-D-gluconate <=> D-Glyceraldehyde 3-phosphate + Pyruvate (R05605, EC 4.1.2.14). Catalysed by 2-dehydro-3-deoxyphosphogluconate aldolase / (4S)-4-hydroxy-2-oxoglutarate aldolase: SSU98_1175, SSU98_1237.

Adenine ribonucleotide degradation, AMP => Urate (module M00958, partly present)
1) AMP <=> IMP. Reaction R00181.
2) IMP <=> Inosine. IMP + H2O <=> Inosine + Orthophosphate (R01126, EC 3.1.3.5). Catalysed by 5'-nucleotidase / UDP-sugar diphosphatase: SSU98_2122.
3) From the substrate of step 1: AMP <=> Adenosine. AMP + H2O <=> Adenosine + Orthophosphate (R00183, EC 3.1.3.5). Catalysed by 5'-nucleotidase / UDP-sugar diphosphatase: SSU98_2122.
4) Adenosine <=> Inosine. Adenosine + H2O <=> Inosine + Ammonia (R01560, EC 3.5.4.4). Catalysed by adenosine deaminase: SSU98_0531, SSU98_0532.
5) Inosine <=> Hypoxanthine. Inosine + Orthophosphate <=> Hypoxanthine + alpha-D-Ribose 1-phosphate (R01863, EC 2.4.2.1). Catalysed by purine-nucleoside phosphorylase: SSU98_1454; purine-nucleoside phosphorylase: SSU98_1453.
6) Hypoxanthine <=> Xanthine. Reaction R01768 or R01769.
7) Xanthine <=> Urate. Reaction R02103 or R02107.

Phenylalanine biosynthesis, chorismate => phenylpyruvate => phenylalanine (module M00024, partly present)
1) Chorismate <=> Prephenate (R01715, EC 5.4.99.5). Catalysed by chorismate mutase: SSU98_1547.
2) Prephenate <=> Phenylpyruvate. Prephenate <=> Phenylpyruvate + H2O + CO2 (R01373, EC 4.2.1.51). Catalysed by prephenate dehydratase: SSU98_0602.
3) Phenylpyruvate <=> L-Phenylalanine. L-Phenylalanine + 2-Oxoglutarate <=> Phenylpyruvate + L-Glutamate (R00694, EC 2.6.1.9). Catalysed by histidinol-phosphate aminotransferase: SSU98_0821.

Tyrosine biosynthesis, chorismate => HPP => tyrosine (module M00025, partly present)
1) Chorismate <=> Prephenate. Reaction R01715 (SSU98_1547), as in step 1 of module M00024.
2) Prephenate <=> 3-(4-Hydroxyphenyl)pyruvate. Prephenate + NAD+ <=> 3-(4-Hydroxyphenyl)pyruvate + CO2 + NADH + H+ (R01728, EC 1.3.1.12). Catalysed by prephenate dehydrogenase: SSU98_1276.
3) 3-(4-Hydroxyphenyl)pyruvate <=> L-Tyrosine. L-Tyrosine + 2-Oxoglutarate <=> 3-(4-Hydroxyphenyl)pyruvate + L-Glutamate (R00734, EC 2.6.1.9). Catalysed by histidinol-phosphate aminotransferase: SSU98_0821.

Isoleucine biosynthesis, pyruvate => 2-oxobutanoate (module M00535, partly present)
1) Pyruvate <=> (R)-2-Methylmalate. Reaction R07399.
2) (R)-2-Methylmalate <=> 2-Methylmaleate. (R)-2-Methylmalate <=> 2-Methylmaleate + H2O (R03896, EC 4.2.1.35). Catalysed by 3-isopropylmalate/(R)-2-methylmalate dehydratase large subunit: SSU98_1952; 3-isopropylmalate/(R)-2-methylmalate dehydratase small subunit: SSU98_1951.
3) 2-Methylmaleate <=> D-erythro-3-Methylmalate. 2-Methylmaleate + H2O <=> D-erythro-3-Methylmalate (R03898, EC 4.2.1.35). Catalysed by 3-isopropylmalate/(R)-2-methylmalate dehydratase large subunit: SSU98_1952; 3-isopropylmalate/(R)-2-methylmalate dehydratase small subunit: SSU98_1951.
4) D-erythro-3-Methylmalate <=> 2-Oxobutanoate. 2-Oxobutanoate + CO2 + NADH + H+ <=> D-erythro-3-Methylmalate + NAD+ (R00994, EC 1.1.1.85). Catalysed by 3-isopropylmalate dehydrogenase: SSU98_1953.

Cysteine biosynthesis, methionine => cysteine (module M00609, partly present)
1) L-Methionine <=> S-Adenosyl-L-methionine. Orthophosphate + Diphosphate + S-Adenosyl-L-methionine <=> ATP + L-Methionine + H2O (R00177, EC 2.5.1.6). Catalysed by S-adenosylmethionine synthetase: SSU98_1632.
2) S-Adenosyl-L-methionine <=> S-Adenosyl-L-homocysteine. Reaction R10404.
3) S-Adenosyl-L-homocysteine <=> S-Ribosyl-L-homocysteine. S-Adenosyl-L-homocysteine + H2O <=> S-Ribosyl-L-homocysteine + Adenine (R00194, EC 3.2.2.9). Catalysed by adenosylhomocysteine nucleosidase: SSU98_1591.
4) S-Ribosyl-L-homocysteine <=> L-Homocysteine. S-Ribosyl-L-homocysteine <=> (S)-4,5-Dihydroxypentane-2,3-dione + L-Homocysteine (R01291, EC 4.4.1.21). Catalysed by S-ribosylhomocysteine lyase: SSU98_0407.
5) L-Homocysteine <=> L-Cystathionine. Reaction R10305.
6) L-Cystathionine <=> L-Cysteine. Reaction R01001.

Guanine ribonucleotide degradation, GMP => Urate (module M00959, partly present)
1) GMP <=> Guanosine. GMP + H2O <=> Guanosine + Orthophosphate (R01227, EC 3.1.3.5). Catalysed by 5'-nucleotidase / UDP-sugar diphosphatase: SSU98_2122.
2) Guanosine <=> Guanine. Guanosine + Orthophosphate <=> Guanine + alpha-D-Ribose 1-phosphate (R02147, EC 2.4.2.1). Catalysed by purine-nucleoside phosphorylase: SSU98_1454; purine-nucleoside phosphorylase: SSU98_1453.
3) Guanine <=> Xanthine. Reaction R01676.
4) Xanthine <=> Urate. Reaction R02103 or R02107.

Further reactions
* 3-Oxohexanoyl-CoA <=> Butanoyl-CoA + Acetyl-CoA. Acetyl-CoA + Butanoyl-CoA <=> CoA + 3-Oxohexanoyl-CoA (R01177, EC 2.3.1.9). Catalysed by acetyl-CoA C-acetyltransferase: SSU98_1651.
* 3-Oxopropanoate <=> 3-Hydroxypropanoate. 3-Hydroxypropanoate + NADP+ <=> 3-Oxopropanoate + NADPH + H+ (R09289, EC 1.1.1.-). Catalysed by 3-hydroxy acid dehydrogenase / malonic semialdehyde reductase: SSU98_0855.
* 2-Hydroxymuconate <=> gamma-Oxalocrotonate (R03966, EC 5.3.2.6). Catalysed by 4-oxalocrotonate tautomerase: SSU98_0842.
* Acetaldehyde <=> Acetyl-CoA. Acetaldehyde + CoA + NAD+ <=> Acetyl-CoA + NADH + H+ (R00228, EC 1.2.1.10). Catalysed by acetaldehyde dehydrogenase / alcohol dehydrogenase: SSU98_0275.
* 2-Hydroxy-5-methyl-cis,cis-muconate <=> 2-Oxo-5-methyl-cis-muconate (R05389, EC 5.3.2.6). Catalysed by 4-oxalocrotonate tautomerase: SSU98_0842.
* Phosphoenolpyruvate <=> Oxaloacetate. Orthophosphate + Oxaloacetate <=> H2O + Phosphoenolpyruvate + CO2 (R00345, EC 4.1.1.31). Catalysed by phosphoenolpyruvate carboxylase: SSU98_0521.
* 2-Oxoglutarate <=> L-Glutamate. L-Glutamate + NADP+ + H2O <=> 2-Oxoglutarate + Ammonia + NADPH + H+ (R00248, EC 1.4.1.4). Catalysed by glutamate dehydrogenase (NADP+): SSU98_0248.
* 5'-Methylthioadenosine <=> 5-Methylthio-D-ribose. 5'-Methylthioadenosine + H2O <=> Adenine + 5-Methylthio-D-ribose (R01401, EC 3.2.2.9). Catalysed by adenosylhomocysteine nucleosidase: SSU98_1591.
* 3-(Imidazol-4-yl)-2-oxopropyl phosphate <=> L-Histidinol phosphate. L-Histidinol phosphate + 2-Oxoglutarate <=> 3-(Imidazol-4-yl)-2-oxopropyl phosphate + L-Glutamate (R03243, EC 2.6.1.9). Catalysed by histidinol-phosphate aminotransferase: SSU98_0821.
* D-Glycerate <=> 2-Phospho-D-glycerate. D-Glycerate + ATP <=> 2-Phospho-D-glycerate + ADP (R08572, EC 2.7.1.165). Catalysed by glycerate 2-kinase: SSU98_1515.
* L-Glutamate <=> L-Glutamyl-tRNA(Glu). tRNA(Glu) + L-Glutamate + ATP <=> L-Glutamyl-tRNA(Glu) + Diphosphate + AMP (R05578, EC 6.1.1.24). Catalysed by nondiscriminating glutamyl-tRNA synthetase: SSU98_2027.
* 2-Phosphoglycolate <=> Glycolate. 2-Phosphoglycolate + H2O <=> Glycolate + Orthophosphate (R01334, EC 3.1.3.18). Catalysed by phosphoglycolate phosphatase: SSU98_1516.
* Glycine <=> Ammonia. Glycine + Tetrahydrofolate + NAD+ <=> 5,10-Methylenetetrahydrofolate + Ammonia + CO2 + NADH + H+ (R01221, EC 1.4.1.27). Catalysed by dihydrolipoyl dehydrogenase: SSU98_1837.
* Uridine <=> alpha-D-Ribose 1-phosphate. Uridine + Orthophosphate <=> Uracil + alpha-D-Ribose 1-phosphate (R01876, EC 2.4.2.2, 2.4.2.3). Catalysed by pyrimidine-nucleoside phosphorylase: SSU98_1097; uridine phosphorylase: SSU98_0737.
* 5-Amino-6-(5'-phospho-D-ribitylamino)uracil <=> 5-Amino-6-(1-D-ribitylamino)uracil. 5-Amino-6-(5'-phospho-D-ribitylamino)uracil + H2O <=> 5-Amino-6-(1-D-ribitylamino)uracil + Orthophosphate (R07280, EC 3.1.3.104). Catalysed by 5-amino-6-(5-phospho-D-ribitylamino)uracil phosphatase: SSU98_1787.
* Riboflavin <=> FMN. ATP + Riboflavin <=> ADP + FMN (R00549, EC 2.7.1.26). Catalysed by riboflavin kinase / FMN adenylyltransferase: SSU98_1123.
* FMN <=> FAD. ATP + FMN <=> Diphosphate + FAD (R00161, EC 2.7.7.2). Catalysed by riboflavin kinase / FMN adenylyltransferase: SSU98_1123.
* Adenylyl-[sulfur-carrier protein] <=> Thiocarboxy-[sulfur-carrier protein]. [Enzyme]-S-sulfanylcysteine + Adenylyl-[sulfur-carrier protein] + Reduced acceptor <=> AMP + Thiocarboxy-[sulfur-carrier protein] + [Enzyme]-cysteine + Acceptor (R07461, EC 2.8.1.4). Catalysed by tRNA uracil 4-sulfurtransferase: SSU98_0776.
* 4-Amino-5-hydroxymethyl-2-methylpyrimidine diphosphate + 2-(2-Carboxy-4-methylthiazol-5-yl)ethyl phosphate <=> Thiamin monophosphate. 4-Amino-5-hydroxymethyl-2-methylpyrimidine diphosphate + 2-(2-Carboxy-4-methylthiazol-5-yl)ethyl phosphate <=> Thiamin monophosphate + Diphosphate + CO2 (R10712, EC 2.5.1.3). Catalysed by thiamine-phosphate pyrophosphorylase: SSU98_0735.
* N6-Acetyl-LL-2,6-diaminoheptanedioate <=> LL-2,6-Diaminoheptanedioate. N6-Acetyl-LL-2,6-diaminoheptanedioate + H2O <=> Acetate + LL-2,6-Diaminoheptanedioate (R02733, EC 3.5.1.47). Catalysed by N-acetyldiaminopimelate deacetylase: SSU98_2045.
* beta-D-Glucuronoside <=> D-Glucuronate. H2O + beta-D-Glucuronoside <=> D-Glucuronate + Alcohol (R01478, EC 3.2.1.31). Catalysed by beta-glucuronidase: SSU98_1179, SSU98_1180.
* (GlcA)2 (GlcNAc)1 (S)1 <=> (GlcA)1 (GlcNAc)1 (S)1. G13040 + H2O <=> G09660 + D-Glucuronate (R07818, EC 3.2.1.31). Catalysed by beta-glucuronidase: SSU98_1179, SSU98_1180.
* Nicotinate D-ribonucleotide <=> Deamino-NAD+. ATP + Nicotinate D-ribonucleotide <=> Diphosphate + Deamino-NAD+ (R03005, EC 2.7.7.1, 2.7.7.18). Catalysed by nicotinate-nucleotide adenylyltransferase: SSU98_0360; HTH-type transcriptional regulator, transcriptional repressor of NAD biosynthesis genes: SSU98_1978.
* Deamino-NAD+ <=> NAD+. ATP + Deamino-NAD+ + Ammonia <=> AMP + Diphosphate + NAD+ (R00189, EC 6.3.1.5). Catalysed by NAD+ synthase: SSU98_1684.
* Oxaloacetate + Propanoyl-CoA <=> 2-Methylcitrate. 2-Methylcitrate + CoA <=> Propanoyl-CoA + Oxaloacetate + H2O (R00931, EC 2.3.3.5). Catalysed by 2-methylcitrate synthase: SSU98_1218.
